One subsystem of Path2Models BMID000000141936, a genome-scale metabolic model of Propionibacterium acnes TypeIA2 P.acn33: 15 reactions and 9 genes.
The model assigns no subsystems; reactions are grouped by the KEGG pathway of their KEGG reaction, so a group may be only a fragment of its pathway. Arrows are two-way because the pipeline did not curate directions.

- 2 H(+) + succinate(2-) + NADPH <-> 4-oxobutanoate + H2O + NADP(+) in the intracellular. Succinate-semialdehyde:NADP+ oxidoreductase (EC 1.2.1.16, 1.2.1.79), encoded by TIA2EST2_00375 or MetaCyc_GJX4_74_MONOMER.
- 2 H(+) + NADH(2-) + succinate(2-) <-> 4-oxobutanoate + H2O + NAD(+) in the intracellular. Succinate-semialdehyde:NAD+ oxidoreductase (EC 1.2.1.16, 1.2.1.24), encoded by TIA2EST2_00375.
- 3,4-dihydroxyphenylethyleneglycol + NAD(+) <-> H(+) + NADH(2-) + 3,4-dihydroxymandelaldehyde in the intracellular. 3,4-dihydroxyphenylethyleneglycol:NAD+ oxidoreductase (EC 1.1.1.1), encoded by MetaCyc_GJX4_23_MONOMER.
- H(+) + H2O + dioxygen + noradrenaline <-> H(+) + NH4(+) + 3,4-dihydroxymandelaldehyde + hydrogen peroxide in the intracellular. 4-[(1R)-2-Amino-1-hydroxyethyl]-1,2-benzenediol:oxygen oxidoreductase(deaminating)(flavin-containing) (EC 1.4.3.4), encoded by TIA2EST2_01215.
- H2O + R-adrenaline + dioxygen <-> 3,4-dihydroxymandelaldehyde + hydrogen peroxide + methylammonium in the intracellular. 4-[(1R)-1-Hydroxy-2-(methylamino)ethyl]-1,2-benzenediol:oxygen oxidoreductase(deaminating)(flavin-containing) (EC 1.4.3.4), encoded by TIA2EST2_01215.
- H(+) + H2O + dioxygen + Metanephrine <-> H(+) + 3-methoxy-4-hydroxyphenylglycolaldehyde + hydrogen peroxide + methylammonium in the intracellular. L-Metanephrine:oxygen oxidoreductase (deaminating) (flavin-containing) (EC 1.4.3.4), encoded by TIA2EST2_01215.
- H2O + dioxygen + L-Normetanephrine <-> NH4(+) + 3-methoxy-4-hydroxyphenylglycolaldehyde + hydrogen peroxide in the intracellular. L-Normetanephrine:oxygen oxidoreductase (deaminating) (copper-containing) (EC 1.4.3.4), encoded by TIA2EST2_01215.
- H2O + dopamine + dioxygen <-> 3,4-dihydroxyphenylacetaldehyde + NH4(+) + hydrogen peroxide in the intracellular. 4-(2-Aminoethyl)-1,2-benzenediol:oxygen oxidoreductase(deaminating)(flavin-containing) (EC 1.4.3.21, 1.4.3.4, 1.4.3.6, 1.4.9.2), encoded by TIA2EST2_01215.
- H2O + 3-methoxytyramine + dioxygen <-> NH4(+) + hydrogen peroxide + (4-hydroxy-3-methoxyphenyl)acetaldehyde in the intracellular. 3-Methoxytyramine:oxygen oxidoreductase (deaminating) (copper-containing) (EC 1.4.3.4), encoded by TIA2EST2_01215.
- H2O + dioxygen + tyramine <-> NH4(+) + hydrogen peroxide + (4-hydroxyphenyl)acetaldehyde in the intracellular. Tyramine:oxygen oxidoreductase(deaminating)(flavin-containing) (EC 1.4.3.21, 1.4.3.22, 1.4.3.4, 1.4.3.6, 1.4.9.2), encoded by TIA2EST2_01215.
- H(+) + NADH(2-) + (4-hydroxyphenyl)acetaldehyde <-> 2-(4-hydroxyphenyl)ethanol + NAD(+) in the intracellular. 4-Hydroxyphenylethanol:NAD+ oxidoreductase (EC 1.1.1.1, 1.1.1.90), encoded by MetaCyc_GJX4_23_MONOMER.
- H(+) + H2O + dioxygen + L-tyrosine zwitterion <-> H(+) + NH4(+) + 3-(4-hydroxyphenyl)pyruvate + hydrogen peroxide in the intracellular. L-Tyrosine:oxygen oxidoreductase (deaminating) (EC 1.4.3.2), encoded by TIA2EST2_00160 or TIA2EST2_05635.
- 2-oxoglutarate + L-tyrosine zwitterion <-> 3-(4-hydroxyphenyl)pyruvate + L-glutamate in the intracellular. L-tyrosine:2-oxoglutarate aminotransferase (EC 2.6.1.1, 2.6.1.5, 2.6.1.57, 2.6.1.9), encoded by TIA2EST2_00160 or TIA2EST2_05635 or MetaCyc_GJX4_2272_MONOMER.
- pyruvate + L-tyrosine zwitterion <-> 3-(4-hydroxyphenyl)pyruvate + L-alanine zwitterion in the intracellular. L-tyrosine:pyruvate aminotransferase (EC 2.6.1.58), encoded by TIA2EST2_00160 or TIA2EST2_05635.
- 3-maleylpyruvate <-> 3-fumarylpyruvate in the intracellular. 3-Maleylpyruvate cis-trans-isomerase (EC 5.2.1.2, 5.2.1.4), encoded by TIA2EST2_03980 or MetaCyc_GJX4_787_MONOMER.

Subsystem: Tyrosine metabolism